One subsystem of Path2Models BMID000000141955, a genome-scale metabolic model of Helicobacter hepaticus (strain ATCC 51449 / 3B1): 2 reactions and 4 genes.
The model assigns no subsystems; reactions are grouped by the KEGG pathway of their KEGG reaction, so a group may be only a fragment of its pathway. Arrows are two-way because the pipeline did not curate directions.

1. L-Phenylalanine:2-oxoglutarate aminotransferase, EC 2.6.1.1, 2.6.1.24, 2.6.1.42, 2.6.1.5, 2.6.1.57, 2.6.1.58, 2.6.1.60, 2.6.1.7, 2.6.1.9
   2-oxoglutarate + L-phenylalanine ⇌ keto-phenylpyruvate + L-glutamate  (intracellular)
   Genes: HH0612 or HH1671 or MetaCyc_GHUA_1711_MONOMER or MetaCyc_GHUA_1789_MONOMER

2. L-phenylalanine:pyruvate aminotransferase, EC 2.6.1.58
   pyruvate + L-phenylalanine ⇌ keto-phenylpyruvate + L-alanine zwitterion  (intracellular)
   Genes: HH0612 or HH1671

Subsystem: Tropane, piperidine and pyridine alkaloid biosynthesis